A KEGG organism pathway
Organism: Mycobacterium tuberculosis Erdman = ATCC 35801 (Prokaryotes > Bacteria > Actinomycetota > Mycobacterium)
Genes are placed on KEGG's reference pathway by orthology. The organism may not use every step.

[Reaction sequence 1]
1. Acetyl-CoA <=> Acetyl phosphate. Acetyl-CoA + Orthophosphate <=> CoA + Acetyl phosphate (R00230, EC 2.3.1.8). Catalysed by phosphate acetyltransferase: pta (ERDMAN_0450).
2. Acetyl phosphate <=> Acetate. ATP + Acetate <=> ADP + Acetyl phosphate (R00315, EC 2.7.2.1). Catalysed by acetate kinase: ackA (ERDMAN_0451).

[Further reactions]
* L-Cysteate => Taurine. L-Cysteate <=> Taurine + CO2 (R01682, EC 4.1.1.15). Catalysed by glutamate decarboxylase: gadB (ERDMAN_3759).
* L-Glutamate => 2-Oxoglutarate. L-Glutamate + NAD+ + H2O <=> 2-Oxoglutarate + Ammonia + NADH + H+ (R00243, EC 1.4.1.2). Catalysed by glutamate dehydrogenase: gdh (ERDMAN_2724).
* Taurine => 5-L-Glutamyl-taurine. (5-L-Glutamyl)-peptide + Taurine <=> Peptide + 5-L-Glutamyl-taurine (R01687, EC 2.3.2.2). Catalysed by gamma-glutamyltranspeptidase / glutathione hydrolase: ggtA (ERDMAN_0855), ggtB (ERDMAN_2630).
* L-Alanine <=> Pyruvate. L-Alanine + NAD+ + H2O <=> Pyruvate + Ammonia + NADH + H+ (R00396, EC 1.4.1.1). Catalysed by alanine dehydrogenase: ald (ERDMAN_3046).
* 3-Sulfino-L-alanine => Hypotaurine. 3-Sulfino-L-alanine <=> Hypotaurine + CO2 (R02466, EC 4.1.1.15). Catalysed by glutamate decarboxylase: gadB.

Name of this pathway: Taurine and hypotaurine metabolism - Mycobacterium tuberculosis Erdman = ATCC 35801
KEGG pathway mtn00430
Class: Metabolism > Metabolism of other amino acids

[Modules complete in this genome]
* Phosphate acetyltransferase-acetate kinase pathway, acetyl-CoA => acetate (M00579)
